# Glutathione metabolism - Pseudomonas sp. SGAir0191
KEGG pathway pssg00480
Organism: Pseudomonas sp. SGAir0191
Projected from a reference pathway through KEGG orthologs, so not all of it need apply to this organism.
Only part of this genome's gene assignments is listed here.
Class: Metabolism > Metabolism of other amino acids

Reactions:
- NADPH + Glutathione disulfide => NADP+ + Glutathione. 2 Glutathione + NADP+ <=> Glutathione disulfide + NADPH + H+ (R00115, EC 1.8.1.7). Catalysed by glutathione reductase (NADPH): gorA (CWR53_13045).
- Cys-Gly => Glycine + L-Cysteine. Cys-Gly + H2O <=> L-Cysteine + Glycine (R00899, EC 3.4.11.2). Catalysed by aminopeptidase N: pepN (CWR53_07255).
- R-S-Cysteinylglycine => S-Substituted L-cysteine + Glycine. R-S-Cysteinylglycine + H2O <=> S-Substituted L-cysteine + Glycine (R04951, EC 3.4.11.2). Catalysed by aminopeptidase N: pepN.
- NADP+ => NADPH. 6-Phospho-D-gluconate + NADP+ <=> D-Ribulose 5-phosphate + CO2 + NADPH + H+ (R01528, EC 1.1.1.44). Catalysed by 6-phosphogluconate dehydrogenase: gnd (CWR53_13980).
